One subsystem of Gut microbiome atlas model msp_1191c, a genome-scale metabolic model of Atopobium parvulum (metagenomic species pangenome msp_1191c): 4 reactions.
The model file names no subsystems; reactions are grouped by the subsystem or pathway that their identifiers have in BiGG, VMH, KEGG or MetaCyc, so a group may be only a fragment of its pathway.

reaction | equation | compartment | EC | gene rule | PMID
L-Leucine:2-oxoglutarate aminotransferase | 2-Oxoglutarate + L-Leucine <=> L-Glutamate + 4MOP | cytosol | 2.6.1.42, 2.6.1.6, 2.6.1.67 | - | -
L-Valine:2-oxoglutarate aminotransferase | 2-Oxoglutarate + L-Valine <=> L-Glutamate + 3-Methyl-2-oxobutanoate | cytosol | 2.6.1.42, 2.6.1.6 | - | -
L-Isoleucine:2-oxoglutarate aminotransferase | 2-Oxoglutarate + L-Isoleucine <=> L-Glutamate + 3MOP | cytosol | 2.6.1.42 | - | -
3-Methylbutanoyl-CoA:(acceptor) 2,3-oxidoreductase | FADH2 + Dimethylacryloyl-CoA => FAD + Isovaleryl-CoA | cytosol | 1.3.99.3, 1.3.99.10 | - | -

Subsystem: Valine, leucine and isoleucine degradation